One subsystem of 644 (emmaatlls/git_repository_emma), a genome-scale metabolic model of an organism or community that the file does not name: 8 reactions and 6 genes.
The model file names no subsystems; reactions are grouped by the subsystem or pathway that their identifiers have in BiGG, VMH, KEGG or MetaCyc, so a group may be only a fragment of its pathway.

reaction | equation | compartment | EC | gene rule | PMID
Glycogen synthase  ADPGlc   4 units | 4 ADPglucose => 4 ADP + Glycogen 4 units linear glucan + 4 H+ | cytosol | - | JMCDPC_04143 | -
1 4 alpha glucan branching enzyme  glyg4n   bglyg4n | Glycogen 4 units linear glucan => Branching glycogen 4 units | cytosol | - | JMCDPC_00519 | -
Glycogen debranching enzyme  bglyg4n   glyg4n | Branching glycogen 4 units => Glycogen 4 units linear glucan | cytosol | - | JMCDPC_04140 | -
Isoamylase | Branching glycogen 4 units + H2O => Maltotetraose | cytosol | - | JMCDPC_04140 | -
RXN-12960 | ATP + Maltose <=> ADP + H+ + Alpha-maltose 1-phosphate | cytosol | - | JMCDPC_00517 | -
Maltosyltransferase  4 units specific | 2 Alpha-maltose 1-phosphate => Glycogen 4 units linear glucan + 2 Phosphate | cytosol | - | JMCDPC_00518 | -
MNXR86162 | Maltose + Phosphate => H2O + Maltose 6'-phosphate | cytosol | - | JMCDPC_03933 | -
Maltose 6  phosphate glucosidase | H2O + Maltose 6'-phosphate <=> D-Glucose 6-phosphate + D-Glucose | cytosol | 3.2.1.122 | - | -

Genes: JMCDPC_00519, JMCDPC_04143, JMCDPC_04140, JMCDPC_00517, JMCDPC_00518, JMCDPC_03933

Subsystem: Starch and sucrose metabolism